# Carbon metabolism - Weissella jogaejeotgali
KEGG pathway wjo01200
Organism: Weissella jogaejeotgali (Prokaryotes > Bacteria > Bacilli > Weissella)
Projected from a reference pathway through KEGG orthologs, so not all of it need apply to this organism.
Only part of this genome's gene assignments is listed here.
Class: Pathway map

[Glycolysis, core module involving three-carbon compounds (module M00002, complete in this genome)]
Step 1: Glycerone phosphate <=> D-Glyceraldehyde 3-phosphate. D-Glyceraldehyde 3-phosphate <=> Glycerone phosphate (R01015, EC 5.3.1.1). Catalysed by triosephosphate isomerase (TIM): FOL01_0216, FOL01_0518, FOL01_1953.
Step 2: D-Glyceraldehyde 3-phosphate <=> 3-Phospho-D-glyceroyl phosphate. D-Glyceraldehyde 3-phosphate + Orthophosphate + NAD+ <=> 3-Phospho-D-glyceroyl phosphate + NADH + H+ (R01061, EC 1.2.1.12). Catalysed by glyceraldehyde 3-phosphate dehydrogenase (phosphorylating): FOL01_0573.
Step 3: 3-Phospho-D-glyceroyl phosphate <=> 3-Phospho-D-glycerate. ATP + 3-Phospho-D-glycerate <=> ADP + 3-Phospho-D-glyceroyl phosphate (R01512, EC 2.7.2.3). Catalysed by phosphoglycerate kinase: FOL01_0574.
Step 4: 3-Phospho-D-glycerate <=> 2-Phospho-D-glycerate. 2-Phospho-D-glycerate <=> 3-Phospho-D-glycerate (R01518, EC 5.4.2.11). Catalysed by 2,3-bisphosphoglycerate-dependent phosphoglycerate mutase: FOL01_0338, FOL01_0865.
Step 5: 2-Phospho-D-glycerate <=> Phosphoenolpyruvate. 2-Phospho-D-glycerate <=> Phosphoenolpyruvate + H2O (R00658, EC 4.2.1.11). Catalysed by enolase 1/2/3: FOL01_0520.
Step 6: Phosphoenolpyruvate => Pyruvate. ATP + Pyruvate <=> ADP + Phosphoenolpyruvate (R00200, EC 2.7.1.40). Catalysed by pyruvate kinase: FOL01_1423.

[Pentose phosphate pathway, oxidative phase, glucose-6P => ribulose-5P (module M00006, complete in this genome)]
Step 1: beta-D-Glucose 6-phosphate => D-Glucono-1,5-lactone 6-phosphate. beta-D-Glucose 6-phosphate + NADP+ <=> D-Glucono-1,5-lactone 6-phosphate + NADPH + H+ (R02736, EC 1.1.1.363, 1.1.1.49). Catalysed by glucose-6-phosphate 1-dehydrogenase: FOL01_0273. Alternatively: beta-D-Glucose 6-phosphate + NAD+ <=> D-Glucono-1,5-lactone 6-phosphate + NADH + H+ (R10907, EC 1.1.1.363). Catalysed by glucose-6-phosphate 1-dehydrogenase: FOL01_0273.
Step 2: D-Glucono-1,5-lactone 6-phosphate => 6-Phospho-D-gluconate. D-Glucono-1,5-lactone 6-phosphate + H2O <=> 6-Phospho-D-gluconate (R02035, EC 3.1.1.31). Catalysed by 6-phosphogluconolactonase: FOL01_1269.
Step 3: 6-Phospho-D-gluconate => D-Ribulose 5-phosphate. 6-Phospho-D-gluconate + NADP+ <=> D-Ribulose 5-phosphate + CO2 + NADPH + H+ (R01528, EC 1.1.1.44). Catalysed by 6-phosphogluconate dehydrogenase: FOL01_0185, FOL01_0266. Alternatively: 6-Phospho-D-gluconate + NAD+ <=> D-Ribulose 5-phosphate + CO2 + NADH + H+ (R10221, EC 1.1.1.343). Catalysed by 6-phosphogluconate dehydrogenase: FOL01_0185, FOL01_0266.

[Pentose phosphate pathway, archaea, fructose-6P => ribose-5P (module M00580, complete in this genome)]
Step 1: D-Fructose 6-phosphate <=> D-arabino-Hex-3-ulose 6-phosphate. D-arabino-Hex-3-ulose 6-phosphate <=> D-Fructose 6-phosphate (R05339, EC 5.3.1.27). Catalysed by 6-phospho-3-hexuloisomerase: FOL01_0738.
Step 2: D-arabino-Hex-3-ulose 6-phosphate <=> D-Ribulose 5-phosphate. D-Ribulose 5-phosphate + Formaldehyde <=> D-arabino-Hex-3-ulose 6-phosphate (R05338, EC 4.1.2.43). Catalysed by 3-hexulose-6-phosphate synthase: FOL01_0737.
Step 3: D-Ribulose 5-phosphate <=> D-Ribose 5-phosphate. D-Ribose 5-phosphate <=> D-Ribulose 5-phosphate (R01056, EC 5.3.1.6). Catalysed by ribose 5-phosphate isomerase A: FOL01_0558, FOL01_0609, FOL01_1836.

[Phosphate acetyltransferase-acetate kinase pathway, acetyl-CoA => acetate (module M00579, complete in this genome)]
Step 1: Acetyl-CoA <=> Acetyl phosphate. Acetyl-CoA + Orthophosphate <=> CoA + Acetyl phosphate (R00230, EC 2.3.1.8). Catalysed by phosphate acetyltransferase: FOL01_0528.
Step 2: Acetyl phosphate <=> Acetate. ATP + Acetate <=> ADP + Acetyl phosphate (R00315, EC 2.7.2.1). Catalysed by acetate kinase: FOL01_1391.

[Glycolysis (Embden-Meyerhof pathway), glucose => pyruvate (module M00001, partly present)]
Step 1: alpha-D-Glucose => alpha-D-Glucose 6-phosphate. ATP + alpha-D-Glucose <=> ADP + alpha-D-Glucose 6-phosphate (R01786, EC 2.7.1.2). Catalysed by glucokinase: FOL01_1573.
Step 2: alpha-D-Glucose 6-phosphate <=> D-Fructose 6-phosphate (R13199, EC 5.3.1.9). Catalysed by glucose-6-phosphate isomerase: FOL01_0486.
Step 3: D-Fructose 6-phosphate => D-Fructose 1,6-bisphosphate. Reaction R00756 or R05805.
Step 4: D-Fructose 1,6-bisphosphate <=> Glycerone phosphate + D-Glyceraldehyde 3-phosphate (R01068, EC 4.1.2.13). Catalysed by fructose-bisphosphate aldolase, class II: FOL01_0244.
Step 5: Glycerone phosphate <=> D-Glyceraldehyde 3-phosphate. Reaction R01015 (FOL01_0216, FOL01_0518, FOL01_1953), as in step 1 of module M00002.
Step 6: D-Glyceraldehyde 3-phosphate <=> 3-Phospho-D-glyceroyl phosphate. Reaction R01061 (FOL01_0573), as in step 2 of module M00002.
Step 7: 3-Phospho-D-glyceroyl phosphate <=> 3-Phospho-D-glycerate. Reaction R01512 (FOL01_0574), as in step 3 of module M00002.
Step 8: 3-Phospho-D-glycerate <=> 2-Phospho-D-glycerate. Reaction R01518 (FOL01_0338, FOL01_0865), as in step 4 of module M00002.
Step 9: 2-Phospho-D-glycerate <=> Phosphoenolpyruvate. Reaction R00658 (FOL01_0520), as in step 5 of module M00002.
Step 10: Phosphoenolpyruvate => Pyruvate. Reaction R00200 (FOL01_1423), as in step 6 of module M00002.

[Reductive pentose phosphate cycle (Calvin cycle) (module M00165, partly present)]
Step 1: CO2 + D-Ribulose 1,5-bisphosphate => 3-Phospho-D-glycerate. Reaction R00024.
Step 2: 3-Phospho-D-glycerate <=> 3-Phospho-D-glyceroyl phosphate. Reaction R01512 (FOL01_0574), as in step 3 of module M00002.
Step 3: 3-Phospho-D-glyceroyl phosphate <=> D-Glyceraldehyde 3-phosphate. Reaction R01061 (FOL01_0573), as in step 2 of module M00002.
Step 4: D-Glyceraldehyde 3-phosphate <=> Glycerone phosphate. Reaction R01015 (FOL01_0216, FOL01_0518, FOL01_1953), as in step 1 of module M00002.
Step 5: D-Glyceraldehyde 3-phosphate + Glycerone phosphate <=> D-Fructose 1,6-bisphosphate. Reaction R01068 (FOL01_0244), as in step 4 of module M00001.
Step 6: D-Fructose 1,6-bisphosphate => D-Fructose 6-phosphate. Reaction R00762.
Step 7: D-Fructose 6-phosphate + D-Glyceraldehyde 3-phosphate <=> D-Erythrose 4-phosphate + D-Xylulose 5-phosphate. Reaction R01067.
Step 8: D-Erythrose 4-phosphate + Glycerone phosphate => Sedoheptulose 1,7-bisphosphate. Sedoheptulose 1,7-bisphosphate <=> Glycerone phosphate + D-Erythrose 4-phosphate (R01829, EC 4.1.2.13). Catalysed by fructose-bisphosphate aldolase, class II: FOL01_0244.
Step 9: From the product of step 7: D-Erythrose 4-phosphate + D-Fructose 6-phosphate <=> Sedoheptulose 7-phosphate + D-Glyceraldehyde 3-phosphate. Reaction R08575.
Step 10: From the product of step 8: Sedoheptulose 1,7-bisphosphate => Sedoheptulose 7-phosphate. Reaction R01845.
Step 11: Sedoheptulose 7-phosphate + D-Glyceraldehyde 3-phosphate <=> D-Ribose 5-phosphate + D-Xylulose 5-phosphate. Reaction R01641.
Step 12: D-Ribose 5-phosphate <=> D-Ribulose 5-phosphate. Reaction R01056 (FOL01_0558, FOL01_0609, FOL01_1836), as in step 3 of module M00580.
Step 13: From the product of step 11: D-Xylulose 5-phosphate <=> D-Ribulose 5-phosphate. D-Ribulose 5-phosphate <=> D-Xylulose 5-phosphate (R01529, EC 5.1.3.1). Catalysed by ribulose-phosphate 3-epimerase: FOL01_1384.
Step 14: D-Ribulose 5-phosphate => D-Ribulose 1,5-bisphosphate. Reaction R01523.

[Semi-phosphorylative Entner-Doudoroff pathway, gluconate => glycerate-3P (module M00308, partly present)]
Step 1: D-Gluconic acid => 2-Dehydro-3-deoxy-D-gluconate. Reaction R01538.
Step 2: 2-Dehydro-3-deoxy-D-gluconate => 2-Dehydro-3-deoxy-6-phospho-D-gluconate. ATP + 2-Dehydro-3-deoxy-D-gluconate <=> ADP + 2-Dehydro-3-deoxy-6-phospho-D-gluconate (R01541, EC 2.7.1.45). Catalysed by 2-dehydro-3-deoxygluconokinase: FOL01_0736.
Step 3: 2-Dehydro-3-deoxy-6-phospho-D-gluconate <=> D-Glyceraldehyde 3-phosphate + Pyruvate (R05605, EC 4.1.2.14). Catalysed by 2-dehydro-3-deoxyphosphogluconate aldolase / (4S)-4-hydroxy-2-oxoglutarate aldolase: FOL01_0739.
Step 4: D-Glyceraldehyde 3-phosphate <=> 3-Phospho-D-glyceroyl phosphate. Reaction R01061 (FOL01_0573), as in step 2 of module M00002.
Step 5: 3-Phospho-D-glyceroyl phosphate <=> 3-Phospho-D-glycerate. Reaction R01512 (FOL01_0574), as in step 3 of module M00002.

[Further reactions]
* Acetyl-CoA => Malonyl-CoA. ATP + Acetyl-CoA + HCO3- <=> ADP + Orthophosphate + Malonyl-CoA (R00742, EC 6.4.1.2). Catalysed by acetyl-CoA carboxylase, biotin carboxylase subunit: FOL01_0606; acetyl-CoA carboxylase carboxyl transferase subunit alpha: FOL01_0608; acetyl-CoA carboxylase carboxyl transferase subunit beta: FOL01_0607; acetyl-CoA carboxylase biotin carboxyl carrier protein: FOL01_0604.
* Pyruvate => Phosphoenolpyruvate. ATP + Pyruvate + H2O <=> AMP + Phosphoenolpyruvate + Orthophosphate (R00199, EC 2.7.9.2). Catalysed by pyruvate, water dikinase: FOL01_1645.
* Pyruvate => Oxaloacetate. ATP + Pyruvate + HCO3- <=> ADP + Orthophosphate + Oxaloacetate (R00344, EC 6.4.1.1). Catalysed by pyruvate carboxylase: FOL01_0825.
* Hydrogen peroxide => Oxygen. 2 Hydrogen peroxide <=> Oxygen + 2 H2O (R00009, EC 1.11.1.6). Catalysed by catalase: FOL01_0099.
* Glycine => L-Serine. 5,10-Methylenetetrahydrofolate + Glycine + H2O <=> Tetrahydrofolate + L-Serine (R00945, EC 2.1.2.1). Catalysed by glycine hydroxymethyltransferase: FOL01_1773.
* Hydroxypyruvate => D-Glycerate. D-Glycerate + NAD+ <=> Hydroxypyruvate + NADH + H+ (R01388, EC 1.1.1.29). Catalysed by glycerate dehydrogenase: FOL01_0847.
* Glycine => Ammonia. Glycine + Tetrahydrofolate + NAD+ <=> 5,10-Methylenetetrahydrofolate + Ammonia + CO2 + NADH + H+ (R01221, EC 1.4.1.27). Catalysed by dihydrolipoyl dehydrogenase: FOL01_1165.
* Formate + Tetrahydrofolate => 10-Formyltetrahydrofolate. Tetrahydrofolate + Formate + ATP <=> ADP + Orthophosphate + 10-Formyltetrahydrofolate (R00943, EC 6.3.4.3). Catalysed by formate--tetrahydrofolate ligase: FOL01_1426.
* 10-Formyltetrahydrofolate => 5,10-Methenyltetrahydrofolate. 5,10-Methenyltetrahydrofolate + H2O <=> 10-Formyltetrahydrofolate + H+ (R01655, EC 3.5.4.9). Catalysed by methylenetetrahydrofolate dehydrogenase (NADP+) / methenyltetrahydrofolate cyclohydrolase: FOL01_1474.
* 5,10-Methenyltetrahydrofolate => 5,10-Methylenetetrahydrofolate. 5,10-Methylenetetrahydrofolate + NADP+ <=> 5,10-Methenyltetrahydrofolate + NADPH (R01220, EC 1.5.1.5). Catalysed by methylenetetrahydrofolate dehydrogenase (NADP+) / methenyltetrahydrofolate cyclohydrolase: FOL01_1474.
* Dihydrolipoylprotein => Lipoylprotein. Dihydrolipoylprotein + NAD+ <=> Lipoylprotein + NADH + H+ (R03815, EC 1.8.1.4). Catalysed by dihydrolipoyl dehydrogenase: FOL01_1165.
* D-Ribose 5-phosphate <=> 5-Phospho-alpha-D-ribose 1-diphosphate. ATP + D-Ribose 5-phosphate <=> AMP + 5-Phospho-alpha-D-ribose 1-diphosphate (R01049, EC 2.7.6.1). Catalysed by ribose-phosphate pyrophosphokinase: FOL01_0277, FOL01_0651.
* Pyruvate => Acetyl-CoA. Pyruvate + CoA + NAD+ <=> Acetyl-CoA + CO2 + NADH + H+ (R00209, EC 1.2.1.104). Catalysed by pyruvate dehydrogenase E1 component subunit alpha: FOL01_1168; pyruvate dehydrogenase E1 component subunit beta: FOL01_1167; dihydrolipoyl dehydrogenase: FOL01_1165; pyruvate dehydrogenase E2 component (dihydrolipoyllysine-residue acetyltransferase): FOL01_1166.
* 2-Oxoglutarate => Succinyl-CoA. 2-Oxoglutarate + CoA + NAD+ <=> Succinyl-CoA + CO2 + NADH + H+ (R08549, EC 1.2.1.105). Catalysed by dihydrolipoyl dehydrogenase: FOL01_1165.
* alpha-D-Glucose 6-phosphate <=> beta-D-Fructose 6-phosphate (R02740, EC 5.3.1.9). Catalysed by glucose-6-phosphate isomerase: FOL01_0486.
* D-Gluconic acid => 6-Phospho-D-gluconate. ATP + D-Gluconic acid <=> ADP + 6-Phospho-D-gluconate (R01737, EC 2.7.1.12). Catalysed by gluconokinase: FOL01_0680.

[Modules complete in this genome]
* Glycolysis, core module involving three-carbon compounds (M00002)
* PRPP biosynthesis, ribose-5P => PRPP (M00005)
* Pentose phosphate pathway, oxidative phase, glucose-6P => ribulose-5P (M00006)
* Phosphate acetyltransferase-acetate kinase pathway, acetyl-CoA => acetate (M00579)
* Pentose phosphate pathway, archaea, fructose-6P => ribose-5P (M00580)
* Pyruvate oxidation, pyruvate => acetyl-CoA (M00307)
